One subsystem of AGORA2 Ruminiclostridium nov ERR1022441, a genome-scale metabolic model of Ruminiclostridium nov ERR1022441, version 2.01: 6 reactions and 5 genes.

- H2O + N6-Acetyl-LL-2,6-diaminoheptanedioate <-> LL-2,6-Diaminoheptanedioate + Acetate in the cytosol. N-acetyl-L,L-diaminopimelate deacetylase (EC 3.5.1.47), encoded by ERR1022441.contigs.RAST.CDS.1266.
- LL-2,6-Diaminoheptanedioate + 2-Oxoglutarate <-> L-glutamate + H2O + H+ + 2,3,4,5-Tetrahydrodipicolinate in the cytosol. L,L-diaminopimelate aminotransferase (EC 2.6.1.83), encoded by ERR1022441.contigs.RAST.CDS.2803.
- LL-2,6-Diaminoheptanedioate <-> meso-2,6-Diaminoheptanedioate in the cytosol. diaminopimelate epimerase (EC 5.1.1.7), encoded by ERR1022441.contigs.RAST.CDS.2805.
- meso-2,6-Diaminoheptanedioate + H+ -> CO2 + L-lysine in the cytosol. diaminopimelate decarboxylase (EC 4.1.1.20), encoded by ERR1022441.contigs.RAST.CDS.1602.
- H+ + L-lysine -> 1,5-Diaminopentane + CO2 in the cytosol. lysine decarboxylase (EC 4.1.1.18), encoded by ERR1022441.contigs.RAST.CDS.1739.
- L-2-Amino-6-oxopimelate -> H2O + H+ + 2,3,4,5-Tetrahydrodipicolinate in the cytosol. L-2-Amino-6-oxopimelate conversion to 2,3,4,5-Tetrahydrodipicolinate (spontaneous), no gene assigned.

Genes: ERR1022441.contigs.RAST.CDS.2803, ERR1022441.contigs.RAST.CDS.1266, ERR1022441.contigs.RAST.CDS.1602, ERR1022441.contigs.RAST.CDS.2805, ERR1022441.contigs.RAST.CDS.1739

Subsystem: Lysine metabolism